One subsystem of model_r1 (LabFisUFV/lista-GEM), a genome-scale metabolic model of an organism or community that the file does not name: 133 reactions and 100 genes.

1. 2-deoxy-D-arabino-heptulosonate 7-phosphate synthetase, EC 2.5.1.54
   D-erythrose 4-phosphate + H2O + phosphoenolpyruvate => 7-phospho-2-dehydro-3-deoxy-D-arabino-heptonic acid + phosphate  (mitochondrion)
   Genes: ODQ72126.1 or ODQ75752.1 or ODQ72126.1 or ODQ75752.1
   Note: Included by getModelFromHomology

2. 2-methylcitrate synthase, EC 2.3.3.1
   H2O + oxaloacetate + propionyl-CoA => 2-methylcitrate + CoA + H+  (mitochondrion)
   Genes: ODQ74140.1 or ODQ76391.1 or ODQ74140.1 or ODQ76391.1
   Note: Included by getModelFromHomology

3. 2-oxo-4-methyl-3-carboxypentanoate decarboxylation, EC 2.6.1.42
   (2S)-2-isopropyl-3-oxosuccinate + H+ => 4-methyl-2-oxopentanoate + CO2  (cytoplasm)
   Genes: ODQ72828.1 or ODQ75243.1
   Note: Included by getModelFromHomology

4. leucine transaminase, EC 2.6.1.42
   2-oxoglutarate + L-leucine <=> 4-methyl-2-oxopentanoate + L-glutamate  (cytoplasm)
   Genes: ODQ72828.1 or ODQ75243.1
   Note: Included by getModelFromHomology

5. 2-aminoadipate transaminase, EC 2.6.1.39, 2.6.1.57, 2.6.1.7
   2-oxoadipic acid + L-glutamate <=> 2-oxoglutarate + L-2-aminoadipate  (cytoplasm)
   Genes: ODQ70471.1 or ODQ70511.1 or ODQ72953.1
   Note: Included by getModelFromHomology

6. aspartate transaminase, EC 2.6.1.1
   2-oxoglutarate + L-aspartate <=> L-glutamate + oxaloacetate  (cytoplasm)
   Genes: ODQ71164.1 or ODQ72051.1 or ODQ71164.1 or ODQ72051.1
   Note: Included by getModelFromHomology

7. glutamate 5-kinase, EC 2.7.2.11
   ATP + L-glutamate => ADP + L-gamma-glutamyl phosphate  (cytoplasm)
   Genes: ODQ73694.1
   Note: Included by getModelFromHomology

8. glutamate-5-semialdehyde dehydrogenase, EC 1.2.1.41
   H+ + L-gamma-glutamyl phosphate + NADPH => L-glutamic 5-semialdehyde + NADP(+) + phosphate  (cytoplasm)
   Genes: ODQ75834.1
   Note: Included by getModelFromHomology

9. isocitrate dehydrogenase (NADP), EC 1.1.1.42
   isocitrate + NADP(+) => 2-oxoglutarate + CO2 + NADPH  (cytoplasm)
   Genes: ODQ71238.1
   Note: Included by getModelFromHomology

10. glutamate synthase (NADH2), EC 1.4.1.14
   2-oxoglutarate + H+ + L-glutamine + NADH => 2 L-glutamate + NAD  (cytoplasm)
   Genes: ODQ72409.1
   Note: Included by getModelFromHomology

11. glutamine synthetase, EC 6.3.1.2
   ammonium + ATP + L-glutamate => ADP + H+ + L-glutamine + phosphate  (cytoplasm)
   Genes: ODQ74363.1
   Note: Included by getModelFromHomology

12. anthranilate synthase, EC 4.1.3.27
   chorismate + L-glutamine => anthranilate + H+ + L-glutamate + pyruvate  (cytoplasm)
   Genes: ODQ72190.1 and ODQ75118.1
   Note: Included by getModelFromHomology

13. anthranilate phosphoribosyltransferase, EC 2.4.2.18
   anthranilate + PRPP => diphosphate + N-(5-phospho-beta-D-ribosyl)anthranilate  (cytoplasm)
   Genes: ODQ71165.1
   Note: Included by getModelFromHomology

14. phosphoribosylanthranilate isomerase, EC 5.3.1.24
   N-(5-phospho-beta-D-ribosyl)anthranilate => 1-(2-carboxyphenylamino)-1-deoxy-D-ribulose 5-phosphate  (cytoplasm)
   Genes: ODQ75129.1
   Note: Included by getModelFromHomology

15. indole-3-glycerol-phosphate synthase, EC 4.1.1.48, 4.1.3.27
   1-(2-carboxyphenylamino)-1-deoxy-D-ribulose 5-phosphate + H+ => 1-C-(indol-3-yl)glycerol 3-phosphate + CO2 + H2O  (cytoplasm)
   Genes: ODQ75118.1
   Note: Included by getModelFromHomology

16. tryptophan synthase (indoleglycerol phosphate), EC 4.2.1.20
   1-C-(indol-3-yl)glycerol 3-phosphate + L-serine => glyceraldehyde 3-phosphate + H2O + L-tryptophan  (cytoplasm)
   Genes: ODQ71279.1
   Note: Included by getModelFromHomology

17. fructose-bisphosphate aldolase, EC 4.1.2.13
   D-fructose 1,6-bisphosphate <=> dihydroxyacetone phosphate + glyceraldehyde 3-phosphate  (cytoplasm)
   Genes: ODQ72705.1
   Note: Included by getModelFromHomology

18. D-fructose 1-phosphate D-glyceraldehyde-3-phosphate-lyase, EC 4.1.2.13
   D-fructose 1-phosphate <=> D-glyceraldehyde + dihydroxyacetone phosphate  (cytoplasm)
   Genes: ODQ72705.1
   Note: Included by getModelFromHomology

19. sedoheptulose 1,7-bisphosphate D-glyceraldehyde-3-phosphate-lyase, EC 4.1.2.13
   sedoheptulose 1,7-bisphosphate <=> D-erythrose 4-phosphate + dihydroxyacetone phosphate  (cytoplasm)
   Genes: ODQ72705.1
   Note: Included by getModelFromHomology

20. 3-deoxy-D-arabino-heptulosonate 7-phosphate synthetase, EC 2.5.1.54
   D-erythrose 4-phosphate + H2O + phosphoenolpyruvate => 7-phospho-2-dehydro-3-deoxy-D-arabino-heptonic acid + phosphate  (cytoplasm)
   Genes: ODQ72126.1 or ODQ75752.1 or ODQ72126.1 or ODQ75752.1
   Note: Included by getModelFromHomology

21. 3-dehydroquinate synthase, EC 1.1.1.25, 2.5.1.19, 2.7.1.71, 4.2.1.10, 4.2.3.4
   7-phospho-2-dehydro-3-deoxy-D-arabino-heptonic acid => 3-dehydroquinate + phosphate  (cytoplasm)
   Genes: ODQ75844.1
   Note: Included by getModelFromHomology

22. 3-dehydroquinate dehydratase, EC 1.1.1.25, 2.5.1.19, 2.7.1.71, 4.2.1.10, 4.2.3.4
   3-dehydroquinate => 3-dehydroshikimate + H2O  (cytoplasm)
   Genes: ODQ75844.1
   Note: Included by getModelFromHomology

23. shikimate dehydrogenase, EC 1.1.1.25, 2.5.1.19, 2.7.1.71, 4.2.1.10, 4.2.3.4
   3-dehydroshikimate + H+ + NADPH => NADP(+) + shikimate  (cytoplasm)
   Genes: ODQ75844.1
   Note: Included by getModelFromHomology

24. shikimate kinase, EC 1.1.1.25, 2.5.1.19, 2.7.1.71, 4.2.1.10, 4.2.3.4
   ATP + shikimate => 3-phosphoshikimic acid + ADP + H+  (cytoplasm)
   Genes: ODQ75844.1
   Note: Included by getModelFromHomology

25. 3-phosphoshikimate 1-carboxyvinyltransferase, EC 1.1.1.25, 2.5.1.19, 2.7.1.71, 4.2.1.10, 4.2.3.4
   3-phosphoshikimic acid + phosphoenolpyruvate => 5-O-(1-carboxyvinyl)-3-phosphoshikimic acid + phosphate  (cytoplasm)
   Genes: ODQ75844.1
   Note: Included by getModelFromHomology

26. chorismate synthase, EC 4.2.3.5
   5-O-(1-carboxyvinyl)-3-phosphoshikimic acid => chorismate + phosphate  (cytoplasm)
   Genes: ODQ72579.1
   Note: Included by getModelFromHomology

27. chorismate mutase, EC 5.4.99.5
   chorismate => prephenate  (cytoplasm)
   Genes: ODQ76639.1
   Note: Included by getModelFromHomology

28. prephenate dehydratase, EC 4.2.1.51
   H+ + prephenate => CO2 + H2O + keto-phenylpyruvate  (cytoplasm)
   Genes: ODQ72774.1
   Note: Included by getModelFromHomology

29. phenylalanine transaminase, EC 2.6.1.39, 2.6.1.57
   2-oxoglutarate + L-phenylalanine <=> keto-phenylpyruvate + L-glutamate  (cytoplasm)
   Genes: ODQ70471.1 or ODQ70511.1
   Note: Included by getModelFromHomology

30. histidinol-phosphate transaminase, EC 2.6.1.9
   3-(imidazol-4-yl)-2-oxopropyl dihydrogen phosphate + L-glutamate => 2-oxoglutarate + L-histidinol phosphate  (cytoplasm)
   Genes: ODQ76348.1
   Note: Included by getModelFromHomology

31. isoleucine transaminase, EC 2.6.1.42
   2-oxoglutarate + L-isoleucine <=> (S)-3-methyl-2-oxopentanoate + L-glutamate  (cytoplasm)
   Genes: ODQ72828.1 or ODQ75243.1
   Note: Included by getModelFromHomology

32. phosphoserine transaminase, EC 2.6.1.52
   3-phospho-hydroxypyruvate + L-glutamate => 2-oxoglutarate + 3-phospho-serine  (cytoplasm)
   Genes: ODQ72647.1
   Note: Included by getModelFromHomology

33. L-erythro-4-hydroxyglutamate:2-oxoglutarate aminotransferase, EC 2.6.1.1
   2-oxoglutarate + erythro-4-hydroxy-L-glutamic acid => L-glutamate + 4-hydroxy-2-oxoglutarate  (cytoplasm)
   Genes: ODQ71164.1 or ODQ72051.1 or ODQ71164.1 or ODQ72051.1
   Note: Included by getModelFromHomology

34. saccharopine dehydrogenase (NADP, L-glutamate forming), EC 1.5.1.10
   H+ + L-allysine + L-glutamate + NADPH => H2O + L-saccharopine + NADP(+)  (cytoplasm)
   Genes: ODQ74455.1 or ODQ76371.1
   Note: Included by getModelFromHomology

35. saccharopine dehydrogenase (NAD, L-lysine forming), EC 1.5.1.7
   H2O + L-saccharopine + NAD => 2-oxoglutarate + H+ + L-lysine + NADH  (cytoplasm)
   Genes: ODQ71335.1
   Note: Included by getModelFromHomology

36. tryptophan transaminase, EC 2.6.1.39, 2.6.1.57
   2-oxoglutarate + L-tryptophan => indole-3-pyruvate + L-glutamate  (cytoplasm)
   Genes: ODQ70471.1 or ODQ70511.1
   Note: Included by getModelFromHomology

37. tyrosine transaminase, EC 2.6.1.39, 2.6.1.57
   3-(4-hydroxyphenyl)pyruvate + L-glutamate <=> 2-oxoglutarate + L-tyrosine  (cytoplasm)
   Genes: ODQ70471.1 or ODQ70511.1
   Note: Included by getModelFromHomology

38. valine transaminase, EC 2.6.1.42
   2-oxoglutarate + L-valine <=> 3-methyl-2-oxobutanoate + L-glutamate  (cytoplasm)
   Genes: ODQ72828.1 or ODQ75243.1
   Note: Included by getModelFromHomology

39. 2-isopropylmalate synthase, EC 2.3.3.13
   3-methyl-2-oxobutanoate + acetyl-CoA + H2O => 2-isopropylmalate + CoA + H+  (cytoplasm)
   Genes: ODQ71171.1
   Note: Included by getModelFromHomology

40. 2-isopropylmalate hydratase, EC 4.2.1.33
   2-isopropylmaleic acid + H2O <=> 2-isopropylmalate  (cytoplasm)
   Genes: ODQ71108.1
   Note: Included by getModelFromHomology

41. phosphoserine phosphatase (L-serine), EC 3.1.3.3
   3-phospho-serine + H2O => L-serine + phosphate  (cytoplasm)
   Genes: ODQ75001.1
   Note: Included by getModelFromHomology

42. cystathionine beta-synthase, EC 4.2.1.22
   L-homocysteine + L-serine => H2O + L-cystathionine  (cytoplasm)
   Genes: ODQ72517.1 or ODQ74746.1
   Note: Included by getModelFromHomology

43. cystathionine b-lyase, EC 4.4.1.8
   H2O + L-cystathionine => ammonium + L-homocysteine + pyruvate  (cytoplasm)
   Genes: ODQ69215.1 or ODQ70612.1
   Note: Included by getModelFromHomology

44. 5-methyltetrahydropteroyltriglutamate-homocysteine S-methyltransferase, EC 2.1.1.14
   5-methyltetrahydropteroyltri-L-glutamic acid + L-homocysteine => L-methionine + tetrahydropteroyltri-L-glutamic acid  (cytoplasm)
   Genes: ODQ72541.1
   Note: Included by getModelFromHomology

45. methionine adenosyltransferase, EC 2.5.1.6
   ATP + H2O + L-methionine => diphosphate + phosphate + S-adenosyl-L-methionine  (cytoplasm)
   Genes: ODQ71676.1
   Note: Included by getModelFromHomology

46. methionine synthase, EC 2.1.1.14
   5-methyltetrahydrofolate + L-homocysteine => H+ + L-methionine + THF  (cytoplasm)
   Genes: ODQ72541.1
   Note: Included by getModelFromHomology

47. glycine hydroxymethyltransferase, EC 2.1.2.1
   L-serine + THF <=> 5,10-methylenetetrahydrofolate + H2O + L-glycine  (cytoplasm)
   Genes: ODQ74139.1 or ODQ74139.1
   Note: Included by getModelFromHomology

48. pyruvate carboxylase, EC 6.4.1.1
   ATP + bicarbonate + pyruvate => ADP + H+ + oxaloacetate + phosphate  (cytoplasm)
   Genes: ODQ71719.1 or ODQ71781.1 or ODQ73523.1 or ODQ71719.1 or ODQ71781.1 or ODQ73523.1 or ODQ73539.1
   Note: Included by getModelFromHomology

49. cystathionine g-lyase, EC 4.4.1.1
   H2O + L-cystathionine => 2-oxobutanoate + ammonium + L-cysteine  (cytoplasm)
   Genes: ODQ69215.1 or ODQ70612.1 or ODQ69215.1 or ODQ70612.1
   Note: Included by getModelFromHomology

50. cystathionine gamma-synthase, EC 2.5.1.48
   L-cysteine + O-acetyl-L-homoserine => acetate + H+ + L-cystathionine  (cytoplasm)
   Genes: ODQ73735.1
   Note: Included by getModelFromHomology

51. O-succinylhomoserine lyase (L-cysteine), EC 4.4.1.1
   L-cysteine + O-succinyl-L-homoserine <=> H+ + L-cystathionine + succinate  (cytoplasm)
   Genes: ODQ69215.1 or ODQ70612.1 or ODQ69215.1 or ODQ70612.1
   Note: Included by getModelFromHomology

52. L-serine deaminase, EC 4.3.1.17, 4.3.1.19
   L-serine => ammonium + pyruvate  (cytoplasm)
   Genes: ODQ72615.1
   Note: Included by getModelFromHomology

53. histidinol-phosphatase, EC 3.1.3.15
   H2O + L-histidinol phosphate => phosphate + L-histidinol  (cytoplasm)
   Genes: ODQ76663.1
   Note: Included by getModelFromHomology

54. histidinol dehydrogenase, EC 1.1.1.23, 3.5.4.19, 3.6.1.31
   H2O + 2 NAD + L-histidinol => 3 H+ + L-histidine + 2 NADH  (cytoplasm)
   Genes: ODQ72100.1
   Note: Included by getModelFromHomology

55. transaldolase, EC 2.2.1.2
   glyceraldehyde 3-phosphate + sedoheptulose 7-phosphate <=> D-erythrose 4-phosphate + D-fructose 6-phosphate  (cytoplasm)
   Genes: ODQ75171.1
   Note: Included by getModelFromHomology

56. transketolase 2, EC 2.2.1.1
   D-erythrose 4-phosphate + D-xylulose 5-phosphate <=> D-fructose 6-phosphate + glyceraldehyde 3-phosphate  (cytoplasm)
   Genes: ODQ68735.1 or ODQ71803.1 or ODQ73908.1
   Note: Included by getModelFromHomology

57. phosphofructokinase, EC 2.7.1.11
   ATP + D-fructose 6-phosphate => ADP + D-fructose 1,6-bisphosphate + H+  (cytoplasm)
   Genes: ODQ68926.1 and ODQ68926.1
   Note: Included by getModelFromHomology

58. glyceraldehyde-3-phosphate dehydrogenase, EC 1.2.1.12
   glyceraldehyde 3-phosphate + NAD + phosphate <=> 1,3-bisphospho-D-glycerate + H+ + NADH  (cytoplasm)
   Genes: ODQ75822.1
   Note: Included by getModelFromHomology

59. phosphoglycerate kinase, EC 2.7.2.3
   1,3-bisphospho-D-glycerate + ADP <=> 3-phosphoglycerate + ATP  (cytoplasm)
   Genes: ODQ69690.1
   Note: Included by getModelFromHomology

60. phosphoglycerate dehydrogenase, EC 1.1.1.399, 1.1.1.95
   3-phosphoglycerate + NAD => 3-phospho-hydroxypyruvate + H+ + NADH  (cytoplasm)
   Genes: ODQ74214.1
   Note: Included by getModelFromHomology

61. transketolase 1, EC 2.2.1.1
   D-xylulose 5-phosphate + ribose-5-phosphate <=> glyceraldehyde 3-phosphate + sedoheptulose 7-phosphate  (cytoplasm)
   Genes: ODQ68735.1 or ODQ71803.1 or ODQ73908.1
   Note: Included by getModelFromHomology

62. triose-phosphate isomerase, EC 5.3.1.1
   dihydroxyacetone phosphate <=> glyceraldehyde 3-phosphate  (cytoplasm)
   Genes: ODQ69158.1 or ODQ69323.1 or ODQ69341.1
   Note: Included by getModelFromHomology

63. phosphofructokinase (s7p), EC 2.7.1.11
   ATP + sedoheptulose 7-phosphate => ADP + H+ + sedoheptulose 1,7-bisphosphate  (cytoplasm)
   Genes: ODQ68926.1 and ODQ68926.1
   Note: Included by getModelFromHomology

64. sedoheptulose bisphosphatase, EC 3.1.3.37
   sedoheptulose 1,7-bisphosphate => phosphate + sedoheptulose 7-phosphate  (cytoplasm)
   Genes: ODQ74911.1
   Note: Included by getModelFromHomology

65. Imidazole-glycerol-3-phosphate synthase, EC 2.4.2.-, 4.1.3.-
   5-[(5-phospho-1-deoxy-D-ribulos-1-ylamino)methylideneamino]-1-(5-phospho-D-ribosyl)imidazole-4-carboxamide + L-glutamine => AICAR + D-erythro-1-(imidazol-4-yl)glycerol 3-phosphate + H+ + L-glutamate  (cytoplasm)
   Genes: ODQ74190.1
   Note: Included by getModelFromHomology

66. imidazoleglycerol-phosphate dehydratase, EC 4.2.1.19
   D-erythro-1-(imidazol-4-yl)glycerol 3-phosphate => 3-(imidazol-4-yl)-2-oxopropyl dihydrogen phosphate + H2O  (cytoplasm)
   Genes: ODQ75453.1
   Note: Included by getModelFromHomology

67. 2-oxo-4-methyl-3-carboxypentanoate decarboxylation, EC 2.6.1.42
   (2S)-2-isopropyl-3-oxosuccinate + H+ => 4-methyl-2-oxopentanoate + CO2  (mitochondrion)
   Genes: ODQ72828.1 or ODQ75243.1
   Note: Included by getModelFromHomology

68. leucine transaminase, EC 2.6.1.42
   2-oxoglutarate + L-leucine <=> 4-methyl-2-oxopentanoate + L-glutamate  (mitochondrion)
   Genes: ODQ72828.1 or ODQ75243.1
   Note: Included by getModelFromHomology

69. acteylornithine transaminase, EC 2.6.1.11
   2-acetamido-5-oxopentanoate + L-glutamate => 2-oxoglutarate + N(2)-acetyl-L-ornithine  (mitochondrion)
   Genes: ODQ75857.1
   Note: Included by getModelFromHomology

70. isoleucine transaminase, EC 2.6.1.42
   2-oxoglutarate + L-isoleucine <=> (S)-3-methyl-2-oxopentanoate + L-glutamate  (mitochondrion)
   Genes: ODQ72828.1 or ODQ75243.1
   Note: Included by getModelFromHomology

71. aspartate transaminase, EC 2.6.1.1
   L-glutamate + oxaloacetate => 2-oxoglutarate + L-aspartate  (mitochondrion)
   Genes: ODQ71164.1 or ODQ72051.1 or ODQ71164.1 or ODQ72051.1
   Note: Included by getModelFromHomology

72. L-alanine transaminase, EC 2.6.1.2
   2-oxoglutarate + L-alanine <=> L-glutamate + pyruvate  (mitochondrion)
   Genes: ODQ72596.1
   Note: Included by getModelFromHomology

73. N-acteylglutamate synthase, EC 2.3.1.1, 2.3.1.35
   acetyl-CoA + L-glutamate => CoA + H+ + N-acetyl-L-glutamate  (mitochondrion)
   Genes: ODQ73102.1
   Note: Included by getModelFromHomology

74. acetylglutamate kinase, EC 1.2.1.38, 2.7.2.8
   ATP + N-acetyl-L-glutamate => ADP + N-acetyl-L-gamma-glutamyl phosphate  (mitochondrion)
   Genes: ODQ69693.1
   Note: Included by getModelFromHomology

75. N-acetyl-g-glutamyl-phosphate reductase, EC 1.2.1.38, 2.7.2.8
   H+ + N-acetyl-L-gamma-glutamyl phosphate + NADPH => 2-acetamido-5-oxopentanoate + NADP(+) + phosphate  (mitochondrion)
   Genes: ODQ69693.1
   Note: Included by getModelFromHomology

76. isocitrate dehydrogenase, EC 1.1.1.42
   isocitrate + NADP(+) => 2-oxoglutarate + CO2 + NADPH  (mitochondrion)
   Genes: ODQ71238.1
   Note: Included by getModelFromHomology

77. L-erythro-4-hydroxyglutamate:2-oxoglutarate aminotransferase, EC 2.6.1.1
   2-oxoglutarate + erythro-4-hydroxy-L-glutamic acid => L-glutamate + 4-hydroxy-2-oxoglutarate  (mitochondrion)
   Genes: ODQ71164.1 or ODQ72051.1 or ODQ71164.1 or ODQ72051.1
   Note: Included by getModelFromHomology

78. ornithine transacetylase, EC 2.3.1.1, 2.3.1.35
   L-glutamate + N(2)-acetyl-L-ornithine => N-acetyl-L-glutamate + ornithine  (mitochondrion)
   Genes: ODQ73102.1
   Note: Included by getModelFromHomology

79. valine transaminase, mitochondiral, EC 2.6.1.42
   2-oxoglutarate + L-valine <=> 3-methyl-2-oxobutanoate + L-glutamate  (mitochondrion)
   Genes: ODQ72828.1 or ODQ75243.1
   Note: Included by getModelFromHomology

80. 2-isopropylmalate synthase, EC 2.3.3.13
   3-methyl-2-oxobutanoate + acetyl-CoA + H2O => CoA + H+ + 2-isopropylmalate  (mitochondrion)
   Genes: ODQ71171.1
   Note: Included by getModelFromHomology

81. homocitrate synthase, EC 2.3.3.14
   2-oxoglutarate + acetyl-CoA + H2O => CoA + H+ + homocitrate  (mitochondrion)
   Genes: ODQ74531.1
   Note: Included by getModelFromHomology

82. 2-methylcitrate dehydratase, EC 4.2.1.36
   homocitrate <=> but-1-ene-1,2,4-tricarboxylic acid + H2O  (mitochondrion)
   Genes: ODQ72629.1
   Note: Included by getModelFromHomology

83. homoacontinate hydratase, EC 4.2.1.36
   but-1-ene-1,2,4-tricarboxylic acid + H2O <=> homoisocitrate  (mitochondrion)
   Genes: ODQ72629.1
   Note: Included by getModelFromHomology

84. homoisocitrate dehydrogenase, EC 1.1.1.87
   homoisocitrate + NAD => 2-oxoadipic acid + CO2 + H+ + NADH  (mitochondrion)
   Genes: ODQ68909.1 or ODQ71778.1
   Note: Included by getModelFromHomology

85. 2-aceto-2-hydroxybutanoate synthase, EC 2.2.1.6
   2-oxobutanoate + H+ + pyruvate => (S)-2-acetyl-2-hydroxybutanoate + CO2  (mitochondrion)
   Genes: ODQ76162.1 or (ODQ72120.1 and ODQ76162.1)
   Note: Included by getModelFromHomology

86. ketol-acid reductoisomerase (2-aceto-2-hydroxybutanoate), EC 1.1.1.86
   (S)-2-acetyl-2-hydroxybutanoate + H+ + NADPH => (2R,3R)-2,3-dihydroxy-3-methylpentanoate + NADP(+)  (mitochondrion)
   Genes: ODQ74361.1
   Note: Included by getModelFromHomology

87. dihydroxy-acid dehydratase (2,3-dihydroxy-3-methylpentanoate), EC 4.2.1.9
   (2R,3R)-2,3-dihydroxy-3-methylpentanoate => (S)-3-methyl-2-oxopentanoate + H2O  (mitochondrion)
   Genes: ODQ69780.1
   Note: Included by getModelFromHomology

88. acetolactate synthase, EC 2.2.1.6
   H+ + 2 pyruvate => 2-acetyllactic acid + CO2  (mitochondrion)
   Genes: ODQ76162.1 or (ODQ72120.1 and ODQ76162.1)
   Note: Included by getModelFromHomology

89. acetohydroxy acid isomeroreductase, EC 1.1.1.86
   2-acetyllactic acid + H+ + NADPH => (R)-2,3-dihydroxy-3-methylbutanoate + NADP(+)  (mitochondrion)
   Genes: ODQ74361.1
   Note: Included by getModelFromHomology

90. dihydroxy-acid dehydratase (2,3-dihydroxy-3-methylbutanoate), EC 4.2.1.9
   (R)-2,3-dihydroxy-3-methylbutanoate => 3-methyl-2-oxobutanoate + H2O  (mitochondrion)
   Genes: ODQ69780.1
   Note: Included by getModelFromHomology

91. 3-isopropylmalate dehydratase, EC 4.2.1.33
   (2R,3S)-3-isopropylmalate <=> 2-isopropylmaleic acid + H2O  (cytoplasm)
   Genes: ODQ71108.1
   Note: Included by getModelFromHomology

92. 4-hydroxy-L-threonine synthase, EC 4.2.3.1
   H2O + 4-(phosphonooxy)-L-threonine => phosphate + 4-hydroxy-L-threonine  (cytoplasm)
   Genes: ODQ70948.1
   Note: Included by getModelFromHomology

93. argininosuccinate lyase, EC 4.3.2.1
   (N(omega)-L-arginino)succinic acid <=> fumarate + L-arginine  (cytoplasm)
   Genes: ODQ76738.1
   Note: Included by getModelFromHomology

94. arginase, EC 3.5.3.1
   H2O + L-arginine => ornithine + urea  (cytoplasm)
   Genes: ODQ70163.1
   Note: Included by getModelFromHomology

95. ornithine carbamoyltransferase, EC 2.1.3.3
   carbamoyl phosphate + ornithine => H+ + L-citrulline + phosphate  (cytoplasm)
   Genes: ODQ74895.1
   Note: Included by getModelFromHomology

96. aspartate kinase, EC 2.7.2.4
   ATP + L-aspartate => 4-phospho-L-aspartate + ADP  (cytoplasm)
   Genes: ODQ76338.1
   Note: Included by getModelFromHomology

97. aspartate-semialdehyde dehydrogenase, EC 1.2.1.11
   4-phospho-L-aspartate + H+ + NADPH => L-aspartate 4-semialdehyde + NADP(+) + phosphate  (cytoplasm)
   Genes: ODQ72485.1
   Note: Included by getModelFromHomology

98. homoserine dehydrogenase (NADH), EC 1.1.1.3
   H+ + L-aspartate 4-semialdehyde + NADH => L-homoserine + NAD  (cytoplasm)
   Genes: ODQ73084.1
   Note: Included by getModelFromHomology

99. homoserine kinase, EC 2.7.1.39
   ATP + L-homoserine => ADP + H+ + O-phospho-L-homoserine  (cytoplasm)
   Genes: ODQ72588.1
   Note: Included by getModelFromHomology

100. threonine synthase, EC 4.2.3.1
   H2O + O-phospho-L-homoserine => L-threonine + phosphate  (cytoplasm)
   Genes: ODQ70948.1
   Note: Included by getModelFromHomology

101. L-threonine deaminase, EC 4.3.1.17, 4.3.1.19
   L-threonine => 2-oxobutanoate + ammonium  (cytoplasm)
   Genes: ODQ72615.1
   Note: Included by getModelFromHomology

102. threonine aldolase, EC 4.1.2.48
   L-threonine => acetaldehyde + L-glycine  (cytoplasm)
   Genes: ODQ76686.1
   Note: Included by getModelFromHomology

103. homoserine dehydrogenase (NADP), EC 1.1.1.3
   H+ + L-aspartate 4-semialdehyde + NADPH => L-homoserine + NADP(+)  (cytoplasm)
   Genes: ODQ73084.1
   Note: Included by getModelFromHomology

104. citrate synthase, EC 2.3.3.1
   acetyl-CoA + H2O + oxaloacetate => citrate + CoA + H+  (mitochondrion)
   Genes: ODQ74140.1 or ODQ76391.1 or ODQ74140.1 or ODQ76391.1
   Note: Included by getModelFromHomology

105. citrate to cis-aconitate(3-), EC 4.2.1.3
   citrate <=> cis-aconitate + H2O  (mitochondrion)
   Genes: ODQ71902.1 or ODQ72528.1 or ODQ71902.1 or ODQ72528.1
   Note: Included by getModelFromHomology

106. cis-aconitate(3-) to isocitrate, EC 4.2.1.3
   cis-aconitate + H2O <=> isocitrate  (mitochondrion)
   Genes: ODQ71902.1 or ODQ72528.1 or ODQ71902.1 or ODQ72528.1
   Note: Included by getModelFromHomology

107. isocitrate dehydrogenase (NAD+), EC 1.1.1.41
   isocitrate + NAD => 2-oxoglutarate + CO2 + NADH  (mitochondrion)
   Genes: ODQ68909.1 or ODQ71761.1 or ODQ73490.1 or ODQ71761.1 or (ODQ73490.1 and ODQ68909.1) or ODQ71761.1 or ODQ73490.1 or ODQ71761.1 or ODQ73490.1
   Note: Included by getModelFromHomology

108. citrate to cis-aconitate(3-), cytoplasmic, EC 4.2.1.3
   citrate <=> cis-aconitate + H2O  (cytoplasm)
   Genes: ODQ71902.1 or ODQ72528.1 or ODQ71902.1 or ODQ72528.1
   Note: Included by getModelFromHomology

109. cis-aconitate(3-) to isocitrate, EC 4.2.1.3
   cis-aconitate + H2O <=> isocitrate  (cytoplasm)
   Genes: ODQ71902.1 or ODQ72528.1 or ODQ71902.1 or ODQ72528.1
   Note: Included by getModelFromHomology

110. cysteine synthase, EC 2.5.1.47, 2.5.1.49
   hydrogen sulfide + O-acetyl-L-serine => acetate + H+ + L-cysteine  (cytoplasm)
   Genes: ODQ74956.1
   Note: Included by getModelFromHomology

111. enolase, EC 4.2.1.11
   2-phospho-D-glyceric acid <=> H2O + phosphoenolpyruvate  (cytoplasm)
   Genes: ODQ74427.1
   Note: Included by getModelFromHomology

112. pyruvate kinase, EC 2.7.1.40
   ADP + H+ + phosphoenolpyruvate => ATP + pyruvate  (cytoplasm)
   Genes: ODQ76269.1
   Note: Included by getModelFromHomology

113. glycine hydroxymethyltransferase, EC 2.1.2.1
   L-serine + THF <=> 5,10-methylenetetrahydrofolate + H2O + L-glycine  (mitochondrion)
   Genes: ODQ74139.1 or ODQ74139.1
   Note: Included by getModelFromHomology

114. homocitrate synthase, EC 2.3.3.14
   2-oxoglutarate + acetyl-CoA + H2O => CoA + H+ + homocitrate  (nucleus)
   Genes: ODQ74531.1
   Note: Included by getModelFromHomology

115. isocitrate dehydrogenase (NADP+), peroxisomal, EC 1.1.1.42
   isocitrate + NADP(+) => 2-oxoglutarate + CO2 + NADPH  (peroxisome)
   Genes: ODQ71238.1
   Note: Included by getModelFromHomology

116. aspartate transaminase, EC 2.6.1.1
   2-oxoglutarate + L-aspartate <=> L-glutamate + oxaloacetate  (peroxisome)
   Genes: ODQ71164.1 or ODQ72051.1 or ODQ71164.1 or ODQ72051.1
   Note: Included by getModelFromHomology

117. tyrosine transaminase, EC 2.6.1.1
   3-(4-hydroxyphenyl)pyruvate + L-glutamate => 2-oxoglutarate + L-tyrosine  (peroxisome)
   Genes: ODQ71164.1 or ODQ72051.1 or ODQ71164.1 or ODQ72051.1
   Note: Included by getModelFromHomology

118. L-erythro-4-hydroxyglutamate:2-oxoglutarate aminotransferase, EC 2.6.1.1
   2-oxoglutarate + erythro-4-hydroxy-L-glutamic acid => 4-hydroxy-2-oxoglutarate + L-glutamate  (peroxisome)
   Genes: ODQ71164.1 or ODQ72051.1 or ODQ71164.1 or ODQ72051.1
   Note: Included by getModelFromHomology

119. citrate synthase, peroxisomal, EC 2.3.3.16
   acetyl-CoA + H2O + oxaloacetate => CoA + H+ + citrate  (peroxisome)
   Genes: ODQ74140.1 or ODQ76391.1 or ODQ74140.1 or ODQ76391.1
   Note: Included by getModelFromHomology

120. L-allo-threonine aldolase, EC 4.1.2.48
   L-allothreonine => acetaldehyde + L-glycine  (cytoplasm)
   Genes: ODQ76686.1
   Note: Included by getModelFromHomology

121. L-hydroxyproline reductase (NADP), EC 1.5.1.2
   1-pyrroline-3-hydroxy-5-carboxylic acid + 2 H+ + NADPH => L-proline + NADP(+)  (cytoplasm)
   Genes: ODQ73825.1
   Note: Included by getModelFromHomology

122. L-threonine deaminase, EC 4.3.1.19
   L-threonine => 2-oxobutanoate + ammonium  (mitochondrion)
   Genes: ODQ69765.1
   Note: Included by getModelFromHomology

123. O-acetylhomoserine (thiol)-lyase, EC 2.5.1.47, 2.5.1.49
   methanethiol + O-acetyl-L-homoserine => acetate + H+ + L-methionine  (cytoplasm)
   Genes: ODQ74956.1
   Note: Included by getModelFromHomology

124. O-acetylhomoserine (thiol)-lyase, EC 2.5.1.47, 2.5.1.49
   hydrogen sulfide + O-acetyl-L-homoserine => acetate + H+ + L-homocysteine  (cytoplasm)
   Genes: ODQ74956.1
   Note: Included by getModelFromHomology

125. pyrroline-5-carboxylate reductase, EC 1.5.1.2
   1-pyrroline-5-carboxylate + 2 H+ + NADPH => L-proline + NADP(+)  (cytoplasm)
   Genes: ODQ73825.1
   Note: Included by getModelFromHomology

126. ribose-5-phosphate isomerase, EC 5.3.1.6
   D-ribulose 5-phosphate <=> ribose-5-phosphate  (cytoplasm)
   Genes: ODQ74236.1
   Note: Included by getModelFromHomology

127. phosphoribosylpyrophosphate synthetase, EC 2.7.6.1
   ATP + ribose-5-phosphate => AMP + H+ + PRPP  (cytoplasm)
   Genes: ODQ70135.1 or ODQ71930.1 or (ODQ76129.1 and ODQ70135.1) or ODQ71930.1 or ODQ76129.1 or ODQ70135.1 or ODQ71930.1 or (ODQ76129.1 and ODQ70135.1) or ODQ76129.1
   Note: Included by getModelFromHomology

128. ATP phosphoribosyltransferase, EC 2.4.2.17
   ATP + PRPP => diphosphate + 5-phosphoribosyl-ATP  (cytoplasm)
   Genes: ODQ73003.1
   Note: Included by getModelFromHomology

129. phosphoribosyl-ATP pyrophosphatase, EC 1.1.1.23, 3.5.4.19, 3.6.1.31
   H2O + 5-phosphoribosyl-ATP => diphosphate + H+ + 1-(5-phosphoribosyl)-5'-AMP  (cytoplasm)
   Genes: ODQ72100.1
   Note: Included by getModelFromHomology

130. phosphoribosyl-AMP cyclohydrolase, EC 1.1.1.23, 3.5.4.19, 3.6.1.31
   H2O + 1-(5-phosphoribosyl)-5'-AMP => 1-(5-phospho-D-ribosyl)-5-[(5-phospho-D-ribosylamino)methylideneamino]imidazole-4-carboxamide  (cytoplasm)
   Genes: ODQ72100.1
   Note: Included by getModelFromHomology

131. 1-(5-phosphoribosyl)-5-[(5-phosphoribosylamino)methylideneamino)imidazole-4-carboxamide isomerase, EC 5.3.1.16
   1-(5-phospho-D-ribosyl)-5-[(5-phospho-D-ribosylamino)methylideneamino]imidazole-4-carboxamide => 5-[(5-phospho-1-deoxy-D-ribulos-1-ylamino)methylideneamino]-1-(5-phospho-D-ribosyl)imidazole-4-carboxamide  (cytoplasm)
   Genes: ODQ74157.1
   Note: Included by getModelFromHomology

132. ribulose 5-phosphate 3-epimerase, EC 5.1.3.1
   D-ribulose 5-phosphate <=> D-xylulose 5-phosphate  (cytoplasm)
   Genes: ODQ69509.1
   Note: Included by getModelFromHomology

133. raffinose invertase, EC 5.3.1.16
   raffinose => D-fructose + melibiose  (extracellular)
   Genes: ODQ74157.1
   Note: Included by getModelFromHomology

Subsystem: Biosynthesis of amino acids